One subsystem of Lactobacillus kimchicus JCM 15530 (Tjmoutinho/Lactobacillus), a genome-scale metabolic model of Secundilactobacillus kimchicus JCM 15530: 4 reactions and 22 genes.
The model file names no subsystems; reactions are grouped by the subsystem or pathway that their identifiers have in BiGG, VMH, KEGG or MetaCyc, so a group may be only a fragment of its pathway.

1. glycerol:NAD+ 2-oxidoreductase, EC 1.1.1.6
   NAD + Glycerol ⇌ NADH + H+ + Glycerone  (cytosol)
   Genes: (1302272_._4_._peg_._1788 or 1302272_._4_._peg_._675) or (1302272_._4_._peg_._1788 or 1302272_._4_._peg_._675)

2. ATP:glycerol 3-phosphotransferase, EC 2.7.1.30
   ATP + Glycerol ⇌ ADP + H+ + Glycerol-3-phosphate  (cytosol)
   Genes: 1302272_._4_._peg_._1236 or 1302272_._4_._peg_._1238 or 1302272_._4_._peg_._1239 or 1302272_._4_._peg_._2364 or 1302272_._4_._peg_._2365 or 1302272_._4_._peg_._2366 or 1302272_._4_._peg_._3188

3. Glycerol:NAD+ oxidoreductase, EC 1.1.1.-, 1.1.1.1, 1.1.1.21
   NAD + Glycerol ⇌ NADH + H+ + D-Glyceraldehyde  (cytosol)
   Genes: 1302272_._4_._peg_._1878 or 1302272_._4_._peg_._2227 or 1302272_._4_._peg_._2228 or 1302272_._4_._peg_._2229 or 1302272_._4_._peg_._2862 or 1302272_._4_._peg_._3241 or 1302272_._4_._peg_._3242 or 1302272_._4_._peg_._3921 or 1302272_._4_._peg_._3922 or 1302272_._4_._peg_._3923 or 1302272_._4_._peg_._3924

4. propane-1,3-diol:NAD+ 1-oxidoreductase, EC 1.1.1.202
   NAD + 1,3-Propanediol ⇌ NADH + H+ + 3-Hydroxypropanal  (cytosol)
   Genes: (1302272_._4_._peg_._4302 or 1302272_._4_._peg_._4303) or (1302272_._4_._peg_._4302 or 1302272_._4_._peg_._4303)

Genes: 1302272_._4_._peg_._1788, 1302272_._4_._peg_._675, 1302272_._4_._peg_._1236, 1302272_._4_._peg_._1238, 1302272_._4_._peg_._1239, 1302272_._4_._peg_._2364, 1302272_._4_._peg_._2365, 1302272_._4_._peg_._2366, 1302272_._4_._peg_._3188, 1302272_._4_._peg_._1878, 1302272_._4_._peg_._2227, 1302272_._4_._peg_._2228, 1302272_._4_._peg_._2229, 1302272_._4_._peg_._2862, 1302272_._4_._peg_._3241, 1302272_._4_._peg_._3242, 1302272_._4_._peg_._3921, 1302272_._4_._peg_._3922, 1302272_._4_._peg_._3923, 1302272_._4_._peg_._3924, 1302272_._4_._peg_._4302, 1302272_._4_._peg_._4303

Subsystem: Glycerolipid metabolism